One subsystem of 292.0 (lanl/friendlyNets), a genome-scale metabolic model of Burkholderia cepacia: 52 reactions and 35 genes.
The model file names no subsystems; reactions are grouped by the subsystem or pathway that their identifiers have in BiGG, VMH, KEGG or MetaCyc, so a group may be only a fragment of its pathway.

1. ATP:CMP phosphotransferase, EC 2.7.4.14, 2.7.4.25
   CMP + ATP + H+ ⇌ CDP + ADP  (cytosol)
   Genes: cmk [WP_006476573.1]

2. 2'-Deoxycytidine diphosphate:oxidized-thioredoxin 2'-oxidoreductase, EC 1.17.4.1
   CDP + trdrd → H2O + dCDP + trdox  (cytosol)
   Genes: WP_069253199.1 or BURCE16_RS02720 [WP_014898151.1]

3. ATP:dCDP phosphotransferase, EC 2.7.4.6
   dCDP + ATP ⇌ dCTP + ADP  (cytosol)
   Genes: ndk [WP_006478674.1]

4. dCTP:cytidine 5'-phosphotransferase, EC 2.7.1.48
   Cytidine + dCTP ⇌ CMP + H+ + dCDP  (cytosol)
   Genes: WP_231127786.1

5. ATP:dCMP phosphotransferase, EC 2.7.4.14, 2.7.4.25
   dCMP + ATP + H+ ⇌ ADP + dCDP  (cytosol)
   Genes: cmk [WP_006476573.1]

6. dCTP:uridine 5'-phosphotransferase, EC 2.7.1.48
   Uridine + dCTP ⇌ H+ + UMP + dCDP  (cytosol)
   Genes: WP_231127786.1

7. dATP:uridine 5'-phosphotransferase, EC 2.7.1.48
   dATP + Uridine ⇌ dADP + H+ + UMP  (cytosol)
   Genes: WP_231127786.1

8. Uridine 5'-monophosphate phosphohydrolase, EC 3.1.3.5
   H2O + UMP → Phosphate + Uridine  (cytosol)
   Genes: WP_059498287.1 or WP_021164242.1 or ppx [WP_027787866.1]

9. dTTP:uridine 5'-phosphotransferase, EC 2.7.1.48
   Uridine + TTP → H+ + UMP + dTDP  (cytosol)
   Genes: WP_231127786.1

10. dGTP:uridine 5'-phosphotransferase, EC 2.7.1.48
   dGTP + Uridine ⇌ H+ + UMP + dGDP  (cytosol)
   Genes: WP_231127786.1

11. ATP:UMP phosphotransferase, EC 2.7.4.14, 2.7.4.22, 2.7.4.4
   ATP + H+ + UMP ⇌ ADP + UDP  (cytosol)
   Genes: pyrH [WP_011352459.1]

12. dUTP:uridine 5'-phosphotransferase, EC 2.7.1.48
   Uridine + dUTP ⇌ H+ + UMP + dUDP  (cytosol)
   Genes: WP_231127786.1

13. dUTP:cytidine 5'-phosphotransferase, EC 2.7.1.48
   dUTP + Cytidine ⇌ dUDP + CMP + H+  (cytosol)
   Genes: WP_231127786.1

14. ATP:dUDP phosphotransferase, EC 2.7.4.6
   ATP + dUDP ⇌ ADP + dUTP  (cytosol)
   Genes: ndk [WP_006478674.1]

15. dUTP nucleotidohydrolase, EC 3.6.1.19, 3.6.1.23
   H2O + dUTP → PPi + 2 H+ + dUMP  (cytosol)
   Genes: dut [WP_021160741.1]

16. ATP:dUMP phosphotransferase, EC 2.7.4.4, 2.7.4.9
   dUMP + ATP + H+ ⇌ ADP + dUDP  (cytosol)
   Genes: WP_021162647.1

17. 2'-Deoxyuridine 5'-monophosphate phosphohydrolase, EC 3.1.3.5
   H2O + dUMP → Deoxyuridine + Phosphate  (cytosol)
   Genes: WP_059498287.1 or WP_021164242.1 or ppx [WP_027787866.1] or WP_059498287.1 or WP_021164242.1

18. 5,10-Methylenetetrahydrofolate:dUMP C-methyltransferase, EC 2.1.1.45
   5-10-Methylenetetrahydrofolate + dUMP → dTMP + Dihydrofolate  (cytosol)
   Genes: WP_021159729.1

19. Thymidylate 5'-phosphohydrolase, EC 3.1.3.35, 3.1.3.5
   dTMP + H2O → Thymidine + Phosphate  (cytosol)
   Genes: WP_059498287.1 or WP_021164242.1 or ppx [WP_027787866.1]

20. ATP:dTMP phosphotransferase, EC 2.7.4.12, 2.7.4.13, 2.7.4.9
   ATP + H+ + dTMP ⇌ ADP + dTDP  (cytosol)
   Genes: WP_021162647.1

21. ATP:dTDP phosphotransferase, EC 2.7.4.6
   ATP + dTDP ⇌ ADP + TTP  (cytosol)
   Genes: ndk [WP_006478674.1]

22. dTTP:cytidine 5'-phosphotransferase, EC 2.7.1.48
   TTP + Cytidine → CMP + H+ + dTDP  (cytosol)
   Genes: WP_231127786.1

23. dGTP:cytidine 5'-phosphotransferase, EC 2.7.1.48
   dGTP + Cytidine ⇌ CMP + H+ + dGDP  (cytosol)
   Genes: WP_231127786.1

24. UTP:uridine 5'-phosphotransferase, EC 2.7.1.48
   UTP + Uridine → UDP + H+ + UMP  (cytosol)
   Genes: WP_231127786.1

25. dATP:cytidine 5'-phosphotransferase, EC 2.7.1.48
   dATP + Cytidine ⇌ CMP + H+ + dADP  (cytosol)
   Genes: WP_231127786.1

26. dCTP aminohydrolase, EC 3.5.4.13
   H2O + H+ + dCTP → NH3 + dUTP  (cytosol)
   Genes: dcd [WP_006398615.1]

27. NADPH:oxidized-thioredoxin oxidoreductase, EC 1.6.4.5, 1.8.1.9
   NADPH + H+ + trdox ⇌ NADP + trdrd  (cytosol)
   Genes: BURCE16_RS12685 [WP_027786803.1] or WP_059685606.1

28. 2'-Deoxyuridine 5'-diphosphate:oxidized-thioredoxin 2'-oxidoreductase, EC 1.17.4.1
   UDP + trdrd → H2O + dUDP + trdox  (cytosol)
   Genes: WP_069253199.1 or BURCE16_RS02720 [WP_014898151.1]

29. ATP:CDP phosphotransferase, EC 2.7.4.6
   ATP + CDP ⇌ ADP + CTP  (cytosol)
   Genes: ndk [WP_006478674.1]

30. CTP aminohydrolase, EC 3.5.4.13
   H2O + CTP + H+ → NH3 + UTP  (cytosol)
   Genes: dcd [WP_006398615.1]

31. UTP:L-glutamine amido-ligase (ADP-forming), EC 6.3.4.2
   H2O + ATP + L-Glutamine + UTP → ADP + Phosphate + L-Glutamate + CTP + 2 H+  (cytosol)
   Genes: WP_021157687.1

32. UTP:ammonia ligase(ADP-forming), EC 6.3.4.2
   ATP + NH3 + UTP → ADP + Phosphate + CTP + 2 H+  (cytosol)
   Genes: WP_021157687.1

33. ATP:UDP phosphotransferase, EC 2.7.4.6
   ATP + UDP ⇌ ADP + UTP  (cytosol)
   Genes: ndk [WP_006478674.1]

34. ATP:2'-deoxy-5-hydroxymethylcytidine-5'-diphosphate phosphotransferase, EC 2.7.4.6
   2'-Deoxy-5-hydroxymethylcytidine-5'-diphosphate + ATP → 2'-Deoxy-5-hydroxymethylcytidine-5'-triphosphate + ADP  (cytosol)
   Genes: ndk [WP_006478674.1]

35. 2'-Deoxycytidine 5'-monophosphate phosphohydrolase, EC 3.1.3.-, 3.1.3.5
   H2O + dCMP → Deoxycytidine + Phosphate  (cytosol)
   Genes: WP_059498287.1 or WP_021164242.1 or ppx [WP_027787866.1]

36. Cytosine aminohydrolase, EC 3.5.4.1
   Cytosine + H2O + H+ → Uracil + NH3  (cytosol)
   Genes: WP_069255072.1 or WP_069255073.1 or WP_060126027.1

37. UMP:diphosphate phospho-alpha-D-ribosyltransferase, EC 2.4.2.9
   Uracil + PRPP → PPi + H+ + UMP  (cytosol)
   Genes: WP_069253270.1 and upp [WP_011352740.1]

38. Orotidine-5'-phosphate:diphosphate phospho-alpha-D-ribosyl-transferase, EC 2.4.2.10
   PRPP + Orotate → PPi + H+ + Orotidylic acid  (cytosol)
   Genes: BURCE16_RS01270 [WP_011546659.1]

39. orotidine-5'-phosphate carboxy-lyase (UMP-forming), EC 4.1.1.23
   Orotidylic acid + H+ → UMP + CO2  (cytosol)
   Genes: WP_069253208.1

40. (S)-Dihydroorotate amidohydrolase, EC 3.5.2.3
   H2O + S-Dihydroorotate ⇌ N-Carbamoyl-L-aspartate + H+  (cytosol)
   Genes: WP_059528836.1 or WP_069254988.1 or WP_059590372.1

41. 2',3'-Cyclic CMP 3'-nucleotidohydrolase, EC 3.1.4.16
   2',3'-Cyclic CMP + H2O → 3'-CMP + H+  (cytosol)
   Genes: WP_021164211.1

42. Cytidine-5'-monophosphate phosphohydrolase, EC 3.1.3.5, 3.1.3.91
   H2O + CMP → Phosphate + Cytidine  (cytosol)
   Genes: ppx [WP_027787866.1] or WP_059498287.1 or WP_021164242.1

43. 2',3'-Cyclic UMP 3'-nucleotidohydrolase, EC 3.1.4.16
   2',3'-Cyclic UMP + H2O → 3'-UMP + H+  (cytosol)
   Genes: WP_021164211.1

44. 5-Methylcytosine aminohydrolase, EC 3.5.4.1
   5-Methylcytosine + H2O + H+ → Thymine + NH3  (cytosol)
   Genes: WP_069255072.1 or WP_069255073.1 or WP_060126027.1

45. P1,P4-bis(5'-uridyl)-tetraphosphate uridylohydrolase, EC 3.6.1.17
   UppppU + H2O → UTP + H+ + UMP  (cytosol)
   Genes: WP_048023513.1

46. hydrogen-carbonate:L-glutamine amido-ligase (ADP-forming, carbamate-phosphorylating), EC 6.3.5.5
   H2O + 2 ATP + L-Glutamine + H2CO3 → 2 ADP + Phosphate + L-Glutamate + 2 H+ + Carbamoylphosphate  (cytosol)
   Genes: WP_021163363.1 and WP_059589997.1

47. Carbamoyl-phosphate:L-aspartate carbamoyltransferase, EC 2.1.3.2
   L-Aspartate + Carbamoylphosphate → Phosphate + H+ + N-Carbamoyl-L-aspartate  (cytosol)
   Genes: BURCE16_RS04230 [WP_006476735.1] or WP_021158163.1

48. 5,6-Dihydrouracil amidohydrolase, EC 3.5.2.2
   Hydrouracil + H2O → H+ + 3-Ureidopropanoate  (cytosol)
   Genes: WP_060330758.1

49. N-Carbamoyl-beta-alanine amidohydrolase, EC 3.5.1.6
   3-Ureidopropanoate + H2O + 2 H+ → NH3 + beta-Alanine + CO2  (cytosol)
   Genes: WP_069254401.1

50. 5,6-Dihydrothymine amidohydrolase, EC 3.5.2.2
   Dihydrothymine + H2O → H+ + 3-Ureidoisobutyrate  (cytosol)
   Genes: WP_060330758.1

51. 3-Ureidoisobutyrate amidohydrolase, EC 3.5.1.6
   3-Ureidoisobutyrate + H2O + 2 H+ → 3-Aminoisobutanoate + CO2 + NH3  (cytosol)
   Genes: WP_069254401.1

52. 3-hydroxypropionate:NADP+ oxidoreductase, EC 1.1.1.-, 1.1.1.298
   Hydracrylic acid + NADP ⇌ NADPH + H+ + 3-Oxopropanoate  (cytosol)
   Genes: BURCE16_RS03860 [WP_021157168.1]

Genes: cmk, ndk, WP_069254401.1, WP_231127786.1, WP_059498287.1, WP_021164242.1, ppx, WP_069253208.1, WP_069255072.1, WP_069255073.1, WP_060126027.1, BURCE16_RS01270, WP_059528836.1, WP_069254988.1, WP_059590372.1, WP_021164211.1, WP_069253270.1, upp, WP_021157687.1, BURCE16_RS04230, WP_021158163.1, WP_048023513.1, dcd, WP_021163363.1, WP_059589997.1, WP_021162647.1, WP_060330758.1, WP_069253199.1, BURCE16_RS02720, pyrH, dut, BURCE16_RS12685, WP_059685606.1, WP_021159729.1, BURCE16_RS03860

Subsystem: Pyrimidine metabolism